Path2Models BMID000000140973: Reactions with no subsystem (part 3 of 5)
Organism: Allochromatium vinosum (strain ATCC 17899 / DSM 180 / NBRC 103801 / D)
660 reactions and 426 genes.

273. MNXR22265_i
   AMP + an L-cysteine desulfurase + a thiocarboxy-adenylated-[ThiS-Protein] <=> an [L-cysteine desulfurase]-S-sulfanyl-L-cysteine + a carboxy-adenylated-[ThiS sulfur-carrier protein]  (intracellular)

274. MNXR24160_i, EC 2.8.1.7
   L-cysteine zwitterion + an L-cysteine desulfurase <=> L-alanine zwitterion + an [L-cysteine desulfurase]-S-sulfanyl-L-cysteine  (intracellular)
   Genes: MetaCyc_GCJK_1420_MONOMER

275. MNXR49832_i, EC 2.8.1.7
   L-cysteine zwitterion + a [ThiI sulfur-carrier protein]-L-cysteine <=> a [ThiI sulfur-carrier protein]-S-sulfanylcysteine + L-alanine zwitterion  (intracellular)
   Genes: MetaCyc_GCJK_1420_MONOMER

276. MNXR24016_i
   a ThiI sulfur-carrier protein + AMP + a thiocarboxy-adenylated-[ThiS-Protein] <=> a [ThiI sulfur-carrier protein]-S-sulfanylcysteine + a carboxy-adenylated-[ThiS sulfur-carrier protein]  (intracellular)

277. MNXR24017_i, EC 2.7.7.73
   diphosphate(3-) + a carboxy-adenylated-[ThiS sulfur-carrier protein] <=> a ThiS sulfur-carrier protein + ATP  (intracellular)

278. MNXR24802_i, EC 2.8.1.10
   2-iminoacetate + 1-deoxy-D-xylulose 5-phosphate(2-) + a thiocarboxy-adenylated-[ThiS-Protein] <=> a ThiS sulfur-carrier protein + 2 H2O + (R,Z)- 2-(2-carboxy-4-methylthiazol-5(2H)-ylidene)ethyl phosphate  (intracellular)

279. MNXR62633_i, EC 2.8.1.7
   H(+) + L-cysteine zwitterion + a sulfur acceptor <=> L-alanine zwitterion + S-sulfanyl-[acceptor]  (intracellular)
   Genes: MetaCyc_GCJK_1420_MONOMER

280. MNXR61481_i, EC 2.1.1.113
   H(+) + S-adenosyl-L-homocysteine + a DNA-N4-methylcytosine <=> DNA-Cytosines + S-adenosyl-L-methionine  (intracellular)
   Genes: MetaCyc_GCJK_2654_MONOMER

281. MNXR19361_i, EC 2.1.1.77
   H(+) + S-adenosyl-L-homocysteine + a protein L-β-isoaspartate α-methyl ester <=> S-adenosyl-L-methionine + a [protein]-L-β-isoaspartate  (intracellular)
   Genes: MetaCyc_GCJK_789_MONOMER or MetaCyc_GCJK_2156_MONOMER

282. MNXR37817_i, EC 2.1.1.133
   S-adenosyl-L-homocysteine + cobalt-precorrin-5A <=> S-adenosyl-L-methionine + cobalt-precorrin-4  (intracellular)
   Genes: MetaCyc_GCJK_1099_MONOMER

283. MNXR37816_i, EC 2.1.1.131
   H(+) + S-adenosyl-L-methionine + cobalt-precorrin-3 <=> S-adenosyl-L-homocysteine + cobalt-precorrin-4  (intracellular)
   Genes: MetaCyc_GCJK_1093_MONOMER

284. MNXR62389_i, EC 2.1.1.197
   S-adenosyl-L-homocysteine + malonyl-CoA methyl ester <=> S-adenosyl-L-methionine + malonyl-CoA  (intracellular)

285. MNXR63792_i, EC 2.3.1.41
   H(+) + a butyryl-[acp] + malonyl-CoA <=> CoA + CO(2) + a 3-oxo-hexanoyl-[acp]  (intracellular)
   Genes: MetaCyc_GCJK_1930_MONOMER

286. MNXR37880_i, EC 2.3.1.41
   CO(2) + a 3-oxo-hexanoyl-[acp] + holo-[acyl-carrier protein] <=> a butyryl-[acp] + a malonyl-[acp]  (intracellular)

287. MNXR23948_i, EC 1.3.1.9
   H(+) + NADH(2-) + a crotonyl-[acp] <=> a butyryl-[acp] + NAD(+)  (intracellular)

288. MNXR23378_i, EC 1.8.1.4
   H(+) + NADH(2-) + a [glycine-cleavage complex H protein] N6-lipoyl-L-lysine <=> a [glycine-cleavage complex H protein] N6-dihydrolipoyl-L-lysine + NAD(+)  (intracellular)
   Genes: MetaCyc_GCJK_814_MONOMER

289. MNXR20390_i, EC 2.1.2.10
   a [glycine-cleavage complex H protein] N6-aminomethyldihydrolipoyl-L-lysine + (6S)-5,6,7,8-tetrahydrofolate <=> a [glycine-cleavage complex H protein] N6-dihydrolipoyl-L-lysine + NH4(+) + (6R)-5,10-methylenetetrahydrofolate  (intracellular)
   Genes: MetaCyc_GCJK_929_MONOMER

290. MNXR61902_i, EC 3.5.1.44
   H2O + a [protein]-L-glutamine <=> NH4(+) + peptidyl-glutamate  (intracellular)
   Genes: MetaCyc_GCJK_2983_MONOMER

291. MNXR37222_i, EC 2.5.1.61
   4 H(+) + H2O + 4 porphobilinogen(1-) <=> 4 H(+) + 4 NH4(+) + hydroxymethylbilane  (intracellular)
   Genes: MetaCyc_GCJK_302_MONOMER

292. MNXR32575_i, EC 4.2.1.75
   H2O + uroporphyrinogen III(8-) <=> hydroxymethylbilane  (intracellular)
   Genes: MetaCyc_GCJK_303_MONOMER

293. MNXR24226_i
   H(+) + NH4(+) <=> NH4(+)  (intracellular)

294. MNXR62931_i, EC 1.4.3.19
   H(+) + 2-iminoacetate + H2O <=> NH4(+) + glyoxylate  (intracellular)

295. MNXR3074_i, EC 4.1.3.1
   D-threo-isocitrate(3-) <=> succinate(2-) + glyoxylate  (intracellular)
   Genes: MetaCyc_GCJK_1882_MONOMER

296. MNXR55084_i, EC 1.4.3.-, 1.4.3.16
   H(+) + succinate(2-) + Iminoaspartate <=> L-aspartate(1-) + fumarate(2-)  (intracellular)
   Genes: MetaCyc_GCJK_1754_MONOMER

297. MNXR20784_i, EC 6.3.4.5
   H(+) + canavaninosuccinate + diphosphate(3-) + AMP <=> O-ureidohomoserine + ATP + L-aspartate(1-)  (intracellular)
   Genes: MetaCyc_GCJK_2377_MONOMER

298. N-Acyl-L-aspartate amidohydrolase (MNXR54127_i), EC 3.5.1.15
   H2O + N-acyl-L-aspartic acid <=> L-aspartate(1-) + fatty acid anion  (intracellular)
   Genes: MetaCyc_GCJK_2597_MONOMER

299. Aldehyde:oxygen oxidoreductase (MNXR7225_i), EC 1.2.3.1
   H2O + aldehyde + dioxygen <=> H(+) + hydrogen peroxide + fatty acid anion  (intracellular)
   Genes: MetaCyc_GCJK_2730_MONOMER

300. Acyl phosphate phosphohydrolase (MNXR6741_i), EC 3.6.1.7
   H(+) + fatty acid anion + phosphate <=> acyl monophosphate + H2O  (intracellular)
   Genes: MetaCyc_GCJK_1657_MONOMER

301. Monocarboxylic acid amide amidohydrolase (MNXR35946_i), EC 3.5.1.4
   H2O + monocarboxylic acid amide <=> H(+) + NH4(+) + fatty acid anion  (intracellular)
   Genes: MetaCyc_GCJK_2920_MONOMER

302. RCH2NH2:oxygen oxidoreductase(deaminating)(flavin-containing) (MNXR56686_i), EC 1.4.3.10, 1.4.3.12, 1.4.3.21, 1.4.3.22, 1.4.3.4, 1.4.3.5, 1.4.3.8
   H2O + dioxygen + an alkylamine <=> H(+) + NH4(+) + hydrogen peroxide + aldehyde  (intracellular)
   Genes: MetaCyc_GCJK_2248_MONOMER

303. RXN-14033
   alpha-aminobutyric acid + H2O <=> 2-oxobutanoate + NH4(+) + 2 H(+)  (intracellular)
   Genes: MetaCyc_GCJK_1043_MONOMER

304. R07641 (MNXR1067_i), EC 6.3.4.16, 6.3.5.5
   2 H(+) + carbamoyl phosphate(2-) + 2 ADP + phosphate <=> NH4(+) + 2 ATP + bicarbonate  (intracellular)
   Genes: MetaCyc_GCJK_722_MONOMER or MetaCyc_GCJK_723_MONOMER

305. MNXR6776_i, EC 4.1.1.31
   oxaloacetate + phosphate <=> bicarbonate + phosphoenolpyruvate  (intracellular)
   Genes: MetaCyc_GCJK_3051_MONOMER

306. MNXR61852_i, EC 6.4.1.2
   H(+) + ADP + phosphate + malonyl-CoA <=> acetyl-CoA(4-) + ATP + bicarbonate  (intracellular)
   Genes: MetaCyc_GCJK_704_MONOMER or MetaCyc_GCJK_1694_MONOMER or MetaCyc_GCJK_1943_MONOMER or MetaCyc_GCJK_1944_MONOMER

307. MNXR20175_i, EC 6.3.4.14
   H(+) + a carboxylated-biotinylated [BCCP dimer] + ADP + phosphate <=> ATP + bicarbonate + a biotinylated [BCCP dimer]  (intracellular)
   Genes: MetaCyc_GCJK_1694_MONOMER or MetaCyc_GCJK_1943_MONOMER

308. MNXR22800_i
   2 a biotinylated [BCCP monomer] <=> a biotinylated [BCCP dimer]  (intracellular)

309. MNXR63875_i, EC 6.4.1.2
   a biotinylated [BCCP dimer] + malonyl-CoA <=> a carboxylated-biotinylated [BCCP dimer] + acetyl-CoA(4-)  (intracellular)

310. MNXR61853_i, EC 2.3.1.169
   CoA + a [methyl-Co(III) corrinoid Fe-S protein] + carbon monoxide <=> acetyl-CoA(4-) + a [Co(I) corrinoid Fe-S protein]  (intracellular)

311. MNXR20546_i, EC 2.1.1.258
   5-methyltetrahydrofolate(2-) + a [Co(I) corrinoid Fe-S protein] <=> (6S)-5,6,7,8-tetrahydrofolate + a [methyl-Co(III) corrinoid Fe-S protein]  (intracellular)

312. MNXR62026_i, EC 2.1.2.9
   (6S)-5,6,7,8-tetrahydrofolate + N-formylmethionyl-tRNA(fMet) <=> 10-formyltetrahydrofolate(2-) + L-methionyl-tRNA(fMet)  (intracellular)
   Genes: MetaCyc_GCJK_2117_MONOMER

313. TDPFUCACTRANS-RXN.c (MNXR38079_i), EC 2.3.1.-, 2.3.1.210
   H(+) + CoA + dTDP-4-acetamido-4,6-dideoxy-D-galactose <=> dTDP-4-amino-4,6-dideoxy-D-galactose + acetyl-CoA(4-)  (intracellular)

314. dTDP-4-amino-4,6-dideoxy-D-galactose:2-oxoglutarate aminotransferase (MNXR33700_i), EC 2.6.1.-, 2.6.1.59
   dTDP-4-amino-4,6-dideoxy-D-galactose + 2-oxoglutarate <=> dTDP-4-dehydro-6-deoxy-alpha-D-glucose + L-glutamate  (intracellular)
   Genes: MetaCyc_GCJK_1828_MONOMER

315. L-Lysine:2-oxoglutarate 6-aminotransferase (MNXR33709_i), EC 2.6.1.36
   2-oxoglutarate + L-lysinium(1+) <=> allysine zwitterion + L-glutamate  (intracellular)
   Genes: MetaCyc_GCJK_1958_MONOMER

316. MNXR20687_i
   acetoacetate + L-3-aminobutanoyl-CoA(3-) <=> acetyl-CoA(4-) + (5S)-5-amino-3-oxohexanoic acid zwitterion  (intracellular)

317. MNXR61613_i, EC 2.7.3.9
   pyruvate + 3'-phospho-L-histidine <=> a [protein]-L-histidine + phosphoenolpyruvate  (intracellular)
   Genes: MetaCyc_GCJK_2918_MONOMER

318. MNXR19579_i, EC 2.7.13.3
   H(+) + a protein N-phospho-L-histidine + ADP <=> ATP + a [protein]-L-histidine  (intracellular)
   Genes: MetaCyc_GCJK_318_MONOMER or MetaCyc_GCJK_371_MONOMER or MetaCyc_GCJK_829_MONOMER or MetaCyc_GCJK_987_MONOMER or MetaCyc_GCJK_1087_MONOMER or MetaCyc_GCJK_1779_MONOMER or MetaCyc_GCJK_2534_MONOMER or MetaCyc_GCJK_1073_MONOMER

319. MNXR21397_i, EC 6.3.1.-
   H(+) + diphosphate(3-) + N-acetylmuramoyl-L-alanyl-D-isoglutaminyl-N-(β-D-asparaginyl)-L-lysyl-D-alanyl-D-alanine-diphosphoundecaprenyl-N-acetylglucosamine + AMP <=> N-acetylmuramoyl-L-alanyl-D-isoglutaminyl-N-(β-D-asparatyl)-L-lysyl-D-alanyl-D-alanine-diphosphoundecaprenyl-N-acetylglucosamine + NH4(+) + ATP  (intracellular)
   Genes: MetaCyc_GCJK_2784_MONOMER

320. MNXR22505_i, EC 4.3.2.1
   L-canavanine + fumarate(2-) <=> canavaninosuccinate  (intracellular)
   Genes: MetaCyc_GCJK_506_MONOMER

321. MNXR64187_i, EC 6.2.1.5
   ADP + phosphate + succinyl-CoA <=> CoA + succinate(2-) + ATP  (intracellular)
   Genes: MetaCyc_GCJK_1528_MONOMER or MetaCyc_GCJK_1527_MONOMER

322. MNXR64188_i, EC 6.2.1.4
   H(+) + CoA + succinate(2-) + GTP <=> GDP(2-) + phosphate + succinyl-CoA  (intracellular)
   Genes: MetaCyc_GCJK_1528_MONOMER

323. MNXR61879_i, EC 2.3.1.109
   H(+) + CoA + N(2)-(3-carboxylatopropionyl)-L-arginine(1-) <=> L-argininium(1+) + succinyl-CoA  (intracellular)

324. MNXR61980_i, EC 2.3.1.46
   CoA + O-succinyl-L-homoserinate(1-) <=> L-homoserine zwitterion + succinyl-CoA  (intracellular)
   Genes: MetaCyc_GCJK_2548_MONOMER

325. MNXR61625_i
   CoA + 2-oxoglutarate + NAD(+) <=> NADH(2-) + CO(2) + succinyl-CoA  (intracellular)
   Genes: MetaCyc_GCJK_299_MONOMER

326. MNXR64196_i, EC 2.3.1.117
   H2O + (S)-2,3,4,5-tetrahydrodipicolinate(2-) + succinyl-CoA <=> CoA + L-2-succinylamino-6-oxoheptanedioate(3-)  (intracellular)
   Genes: MetaCyc_GCJK_419_MONOMER

327. MNXR64018_i, EC 2.3.1.41
   a cis-delta19-C38:1-[acp] + a malonyl-[acp] <=> a cis-delta21-3-oxo-C40:1-[acp] + CO(2) + holo-[acyl-carrier protein]  (intracellular)

328. MNXR37201_i, EC 2.3.1.-
   holo-[acyl-carrier protein] + Kdo2-lipid A(6-) <=> (KDO)2-(lauroyl)-lipid IVA + a myristoyl-[acp]  (intracellular)
   Genes: MetaCyc_GCJK_878_MONOMER or MetaCyc_GCJK_1347_MONOMER

329. MNXR23953_i, EC 1.3.1.9
   H(+) + NADH(2-) + a trans tetradec-2-enoyl-[acp] <=> a myristoyl-[acp] + NAD(+)  (intracellular)

330. MNXR37202_i, EC 2.3.1.-
   (KDO)2-(palmitoleoyl-myristoyl)-lipid A + holo-[acyl-carrier protein] <=> a myristoyl-[acp] + (KDO)2-(palmitoleoyl)-lipid IVA  (intracellular)

331. MNXR37224_i, EC 2.3.1.-
   (KDO)2-(palmitoleoyl)-lipid IVA + holo-[acyl-carrier protein] <=> a palmitoleoyl-[acp] + (KDO)2-lipid IVA  (intracellular)

332. MNXR61473_i, EC 1.8.1.4
   H(+) + NADH(2-) + a [lipoyl-carrier protein] N6-lipoyl-L-lysine <=> a [lipoyl-carrier protein] N6-dihydrolipoyl-L-lysine + NAD(+)  (intracellular)
   Genes: MetaCyc_GCJK_814_MONOMER

333. Dihydrolipoamide:NAD+ oxidoreductase (MNXR55548_i), EC 1.8.1.4
   H(+) + NADH(2-) + lipoamide <=> (R)-dihydrolipoamide + NAD(+)  (intracellular)
   Genes: MetaCyc_GCJK_814_MONOMER

334. MNXR19524_i, EC 2.4.2.37
   ADP-D-ribosyl-(dinitrogen reductase) + nicotinamide <=> a dinitrogen reductase + NAD(+)  (intracellular)
   Genes: MetaCyc_GCJK_1919_MONOMER

335. MNXR19817_i, EC 3.2.2.24
   ADP-D-ribosyl-(dinitrogen reductase) <=> a dinitrogen reductase + ADP-D-ribose  (intracellular)
   Genes: MetaCyc_GCJK_3109_MONOMER

336. MNXR64215_i, EC 1.1.1.-
   H2O + 2 NAD(+) + UDP-N-acetyl-alpha-D-mannosamine <=> 3 H(+) + 2 NADH(2-) + UDP-N-acetyl-beta-D-mannosaminouronate  (intracellular)
   Genes: MetaCyc_GCJK_2258_MONOMER

337. MNXR56888_i, EC 2.4.1.180
   H(+) + UDP + beta-D-ManNAcA-(1->4)-alpha-D-GlcNAc-1-diphospho-ditrans,octacis-undecaprenol <=> N-acetyl-D-glucosaminyldiphospho-ditrans,octacis-undecaprenol + UDP-N-acetyl-beta-D-mannosaminouronate  (intracellular)

338. UDP-N-acetyl-D-glucosamine:undecaprenyl-phosphate N-acetyl-D-glucosamine phosphotransferase (MNXR39721_i), EC 2.7.8.33
   UDP-N-acetyl-alpha-D-glucosamine(2-) + ditrans,octacis-undecaprenyl phosphate <=> N-acetyl-D-glucosaminyldiphospho-ditrans,octacis-undecaprenol + UMP(2-)  (intracellular)

339. MNXR37391_i, EC 2.7.8.13
   ditrans,octacis-undecaprenyl phosphate + UDP-N-acetylmuramoyl-L-alanyl-γ-D-glutamyl-L-lysyl-D-alanine <=> N-acetylmuramoyl-L-alanyl-γ-D-glutamyl-L-lysyl- D-alanyl-diphosphoundecaprenol + UMP(2-)  (intracellular)
   Genes: MetaCyc_GCJK_136_MONOMER

340. MNXR62354_i, EC 2.4.1.227
   H(+) + N-acetylmuramoyl-L-alanyl-D-glutamyl-L-lysyl-D-alanine-diphosphoundecaprenyl-N-acetylglucosamine + UDP <=> N-acetylmuramoyl-L-alanyl-γ-D-glutamyl-L-lysyl- D-alanyl-diphosphoundecaprenol + UDP-N-acetyl-alpha-D-glucosamine(2-)  (intracellular)
   Genes: MetaCyc_GCJK_139_MONOMER

341. MNXR62270_i, EC 2.4.1.227
   H(+) + N-acetylglucosamine--N-acetylmuramyl-(pentapeptide) pyrophosphoryl-decaprenol + UDP <=> N-acetylmuramoyl-pentapeptide-diphospho-decaprenol + UDP-N-acetyl-alpha-D-glucosamine(2-)  (intracellular)
   Genes: MetaCyc_GCJK_139_MONOMER

342. MNXR62269_i, EC 2.7.8.-
   UDP-N-acetylmuramoyl-L-alanyl-D-glutamyl-6-carboxy-L-lysyl-D-alanyl-D-alanine + trans,octacis-decaprenyl phosphate <=> N-acetylmuramoyl-pentapeptide-diphospho-decaprenol + UMP(2-)  (intracellular)
   Genes: MetaCyc_GCJK_136_MONOMER

343. MNXR36198_i, EC 2.7.8.13
   UDP-N-acetylmuramoyl-L-alanyl-gamma-D-glutamyl-L-lysyl-D-alanyl-D-alanine(3-) + ditrans,octacis-undecaprenyl phosphate <=> undecaprenyldiphosphonato-N-acetylmuramoyl-L-alanyl-D-gamma-glutamyl-L-lysyl-D-alanyl-D-alanine + UMP(2-)  (intracellular)
   Genes: MetaCyc_GCJK_136_MONOMER

344. RXN-14025
   UMP(2-) + H2O <=> uridine + phosphate  (intracellular)
   Genes: MetaCyc_GCJK_191_MONOMER

345. MNXR6175_i, EC 3.2.2.3
   H2O + uridine <=> uracil + aldehydo-D-ribose  (intracellular)

346. MNXR5507_i, EC 3.2.2.-
   H2O + cytidine <=> aldehydo-D-ribose + cytosine  (intracellular)

347. MNXR24255_i
   beta-D-ribose <=> aldehydo-D-ribose  (intracellular)

348. MNXR14429_i, EC 3.1.3.2, 3.6.1.29, 3.6.1.5
   H(+) + 2 H(+) + UMP(2-) + 2 phosphate <=> UTP (3-) + 2 H2O  (intracellular)

349. MNXR24870_i, EC 2.7.7.59
   diphosphate(3-) + a uridylylated PII protein <=> a PII protein + UTP (3-)  (intracellular)
   Genes: MetaCyc_GCJK_2085_MONOMER

350. MNXR22349_i
   NADH(2-) + H2O <=> (6R)-6beta-hydroxy-1,4,5,6-tetrahydronicotinamide adenine dinucleotide  (intracellular)

351. MNXR22348_i
   NADH(2-) + H2O <=> (6S)-6beta-hydroxy-1,4,5,6-tetrahydronicotinamide adenine dinucleotide  (intracellular)

352. MNXR9877_i, EC 3.6.1.18, 3.6.1.22, 3.6.1.9
   2 H(+) + AMP + NMNH <=> NADH(2-) + H2O  (intracellular)
   Genes: MetaCyc_GCJK_764_MONOMER

353. MNXR61443_i, EC 1.1.1.178
   H(+) + NADH(2-) + 2-methylacetoacetyl-CoA(4-) <=> 2-methyl-3-hydroxybutyryl-CoA + NAD(+)  (intracellular)

354. MNXR64201_i, EC 4.2.1.17
   H2O + 2-methylbut-2-enoyl-CoA <=> 2-methyl-3-hydroxybutyryl-CoA  (intracellular)
   Genes: MetaCyc_GCJK_635_MONOMER

355. MNXR23954_i, EC 1.3.1.9
   H(+) + NADH(2-) + a trans hexadecenoyl-[acp] <=> a palmitoyl-[acp] + NAD(+)  (intracellular)

356. MNXR37887_i, EC 3.1.2.14
   H2O + a palmitoyl-[acp] <=> H(+) + palmitate + holo-[acyl-carrier protein]  (intracellular)

357. MNXR37479_i
   intracellular S0 + holo-[acyl-carrier protein] <=> a perthiol + intracellular S0  (intracellular)

358. MNXR37480_i
   a DsrEFH complex + a perthiol <=> [DsrEFH complex] persulfide + holo-[acyl-carrier protein]  (intracellular)

359. MNXR21810_i
   a DsrEFH complex + [DsrC] persulfide <=> [DsrEFH complex] persulfide + a DsrC sulfur carrier protein  (intracellular)

360. MNXR21792_i
   a DsrC protein with an intramolecular disulfide bond <=> a DsrC sulfur carrier protein  (intracellular)

361. MNXR64033_i, EC 2.3.1.41
   a cis-delta7-C26:1-[acp] + a malonyl-[acp] <=> a cis-delta9-3-oxo-C28:1-[acp] + CO(2) + holo-[acyl-carrier protein]  (intracellular)

362. MNXR62017_i, EC 2.3.1.39
   H(+) + holo-[acyl-carrier protein] + malonyl-CoA <=> CoA + a malonyl-[acp]  (intracellular)
   Genes: MetaCyc_GCJK_1929_MONOMER

363. MNXR62388_i, EC 2.3.1.180
   a 3-oxo-glutaryl-[acp] methyl ester + CoA + CO(2) <=> a malonyl-[acp] + malonyl-CoA methyl ester  (intracellular)

364. MNXR38007_i, EC 2.3.1.51
   1-palmitoyl-sn-glycerol 3-phosphate + a palmitoyl-[acp] <=> dipalmitoyl phosphatidate + holo-[acyl-carrier protein]  (intracellular)

365. MNXR63219_i
   H(+) + a 2(R)-hydroperoxy fatty acid <=> CO(2) + H2O + fatty aldehyde  (intracellular)

366. (S)-3-methyl-2-oxopentanoate:NAD+ 2-oxidoreductase (CoA-methylbutanoylating) (MNXR32040_i), EC 1.2.1.-, 1.2.1.25
   CoA + (S)-3-methyl-2-oxovalerate + NAD(+) <=> NADH(2-) + CO(2) + 2-methylbutanoyl-CoA  (intracellular)

367. MNXR36760_i, EC 1.3.8.5
   an oxidized electron-transfer flavoprotein + 2-methylbutanoyl-CoA <=> a reduced electron-transfer flavoprotein + 2-methylbut-2-enoyl-CoA  (intracellular)

368. MNXR20180_i, EC 1.3.8.1
   crotonoyl-CoA(4-) + a reduced electron-transfer flavoprotein <=> an oxidized electron-transfer flavoprotein + butanoyl-CoA  (intracellular)

369. MNXR61623_i, EC 2.8.3.9
   acetoacetate + butanoyl-CoA <=> butyrate + acetoacetyl-CoA  (intracellular)

370. RXN-13824
   precorrin-6B + S-adenosyl-L-methionine <=> precorrin-7: C44H52N4O14 + S-adenosyl-L-homocysteine + CO(2) + 3 H(+)  (intracellular)
   Genes: MetaCyc_GCJK_1847_MONOMER

371. S-Adenosyl-L-methionine:unsaturated-phospholipid methyltransferase (cyclizing) (MNXR19362_i), EC 2.1.1.79
   H(+) + S-adenosyl-L-homocysteine + a phospholipid cyclopropane fatty acid <=> a phospholipid olefinic fatty acid + S-adenosyl-L-methionine  (intracellular)
   Genes: MetaCyc_GCJK_954_MONOMER

372. MNXR24120_i, EC 2.4.99.17
   2 H(+) + an epoxyqueuosine34 in tRNA + adenine + L-methionine zwitterion <=> a 7-aminomethyl-7-deazaguanosine34 in tRNA + S-adenosyl-L-methionine  (intracellular)
   Genes: MetaCyc_GCJK_288_MONOMER

373. MNXR63854_i, EC 2.4.2.29
   7-ammoniomethyl-7-deazaguanine + a guanine34 in tRNA <=> a 7-aminomethyl-7-deazaguanosine34 in tRNA + guanine  (intracellular)
   Genes: MetaCyc_GCJK_822_MONOMER

374. MNXR62085_i, EC 2.4.2.29
   H(+) + queuine + a guanine34 in tRNA <=> guanine + queuosine at position 34 of a tRNA  (intracellular)
   Genes: MetaCyc_GCJK_822_MONOMER

375. MNXR49556_i
   an epoxyqueuosine34 in tRNA <=> queuosine at position 34 of a tRNA  (intracellular)
   Genes: MetaCyc_GCJK_1075_MONOMER

376. MNXR35271_i, EC 2.1.1.64
   H(+) + S-adenosyl-L-homocysteine + ubiquinol-9 <=> S-adenosyl-L-methionine + 3-demethylubiquinol-9  (intracellular)
   Genes: MetaCyc_GCJK_590_MONOMER or MetaCyc_GCJK_2031_MONOMER

377. MNXR36765_i, EC 2.1.1.131
   2 H(+) + precorrin-4(8-) + S-adenosyl-L-homocysteine <=> S-adenosyl-L-methionine + precorrin-3B  (intracellular)
   Genes: MetaCyc_GCJK_1093_MONOMER

378. MNXR37261_i, EC 1.14.13.83
   H2O + NAD(+) + precorrin-3B <=> H(+) + NADH(2-) + precorrin-3A(7-) + dioxygen  (intracellular)
   Genes: MetaCyc_GCJK_1098_MONOMER

379. L-Histidinol:NAD+ oxidoreductase (MNXR2968_i), EC 1.1.1.23
   3 H(+) + 2 NADH(2-) + L-histidine zwitterion <=> L-histidinol(1+) + H2O + 2 NAD(+)  (intracellular)
   Genes: MetaCyc_GCJK_2898_MONOMER

380. MNXR23952_i, EC 1.3.1.9
   H(+) + NADH(2-) + a trans dodec-2-enoyl-[acp] <=> a dodecanoyl-[acp] + NAD(+)  (intracellular)

381. MNXR23951_i, EC 1.3.1.9
   H(+) + NADH(2-) + a trans-Δ2-decenoyl-[acp] <=> a decanoyl-[acp] + NAD(+)  (intracellular)

382. NADH:acceptor oxidoreductase (MNXR56309_i), EC 1.6.99.3, 1.6.99.5
   H(+) + NADH(2-) + an oxidized electron acceptor <=> AH2 + NAD(+)  (intracellular)
   Genes: MetaCyc_GCJK_2475_MONOMER or MetaCyc_GCJK_2480_MONOMER or MetaCyc_GCJK_2477_MONOMER or MetaCyc_GCJK_2479_MONOMER or MetaCyc_GCJK_336_MONOMER or MetaCyc_GCJK_1902_MONOMER or MetaCyc_GCJK_2472_MONOMER or MetaCyc_GCJK_2476_MONOMER or MetaCyc_GCJK_2478_MONOMER

383. MNXR62255_i
   2 H(+) + ascorbate + an oxidized electron acceptor <=> AH2 + Ascorbate radical  (intracellular)

384. MNXR62088_i
   (O(3)S.S.SO(3))(2-) + AH2 + HSO(3)(-) <=> trioxidosulfanidosulfate(1-) + 2 HSO(3)(-) + an oxidized electron acceptor  (intracellular)

385. AMP,sulfite:acceptor oxidoreductase (adenosine-5'-phosphosulfate-forming) (MNXR56711_i), EC 1.8.99.2
   2 H(+) + AMP + HSO(3)(-) + an oxidized electron acceptor <=> AH2 + adenosine 5'-phosphosulfate  (intracellular)
   Genes: MetaCyc_GCJK_1137_MONOMER or MetaCyc_GCJK_1138_MONOMER

386. MNXR21811_i, EC 1.8.99.1
   3 H2O + [DsrC] persulfide <=> HSO(3)(-) + a DsrC protein with an intramolecular disulfide bond  (intracellular)

387. MNXR23192_i
   H(+) + HSO(3)(-) <=> HSO(3)(-)  (intracellular)

388. MNXR57496_i, EC 1.11.1.11
   H(+) + ascorbate + L-dehydroascorbate <=> 2 Ascorbate radical  (intracellular)

389. MNXR56782_i, EC 1.11.1.11
   2 H2O + 2 Ascorbate radical <=> 2 H(+) + 2 ascorbate + hydrogen peroxide  (intracellular)

390. MNXR22154_i, EC 1.11.1.11
   H(+) + 2 ascorbate + hydrogen peroxide <=> ascorbate + 2 H2O + L-dehydroascorbate  (intracellular)

391. MNXR22392_i
   H(+) + H2O + L-dehydroascorbate <=> dehydroascorbate (bicyclic form)  (intracellular)

392. MNXR22397_i
   3 H(+) + cyclic-2,3-O-oxalyl-L-threonate <=> dehydroascorbate (bicyclic form)  (intracellular)

393. MNXR22391_i
   H(+) + 2,3-diketogulonate <=> dehydroascorbate (bicyclic form)  (intracellular)

394. MNXR22393_i
   3 H(+) + L-threonate + oxalate(2-) <=> hydrogen peroxide + dehydroascorbate (bicyclic form)  (intracellular)

395. MNXR23949_i, EC 1.3.1.9
   H(+) + NADH(2-) + a trans hex-2-enoyl-[acp] <=> a hexanoyl-[acp] + NAD(+)  (intracellular)

396. MNXR26379_i, EC 1.17.1.4
   2 H(+) + NADH(2-) + urate <=> 9H-xanthine + H2O + NAD(+)  (intracellular)
   Genes: MetaCyc_GCJK_2730_MONOMER

397. MNXR63445_i, EC 1.2.3.1
   H(+) + hydrogen peroxide + geranate <=> geranial + H2O + dioxygen  (intracellular)
   Genes: MetaCyc_GCJK_2730_MONOMER

398. MNXR23049_i, EC 1.2.3.1
   H2O + dioxygen + heptanal <=> H(+) + hydrogen peroxide + heptanoate  (intracellular)
   Genes: MetaCyc_GCJK_2730_MONOMER

399. superoxide:superoxide oxidoreductase (MNXR4893_i), EC 1.15.1.1
   2 H(+) + 2 superoxide <=> hydrogen peroxide + dioxygen  (intracellular)
   Genes: MetaCyc_GCJK_1957_MONOMER

400. L-phenylalanine,tetrahydrobiopterin:oxygen oxidoreductase(4-hydroxylating) (MNXR4244_i), EC 1.14.16.1
   5,6,7,8-tetrahydrobiopterin + dioxygen + L-phenylalanine <=> 4a-hydroxytetrahydrobiopterin + L-tyrosine zwitterion  (intracellular)

401. R07465 (MNXR17319_i)
   2-iminoacetate + C15815 + L-tyrosine zwitterion <=> 4-methyl-5-(2-phosphonatooxyethyl)thiazole(2-)  (intracellular)
   Genes: Alvin_2728

402. R07464 (MNXR17318_i)
   4-methyl-5-(2-phosphonatooxyethyl)thiazole(2-) <=> C15815 + 1-deoxy-D-xylulose 5-phosphate(2-) + L-tyrosine zwitterion  (intracellular)
   Genes: Alvin_2728

403. RXN-14007
   1-methylthio-xylulose 5-phosphate: C6H11O7PS + 2 H(+) <=> 1-deoxy-D-xylulose 5-phosphate(2-) + methanethiol  (intracellular)

404. O-acetyl-L-homoserine:methanethiol 3-amino-3-carboxypropyltransferase (MNXR585_i), EC 2.5.1.49, 4.2.99.10
   H(+) + acetate + L-methionine zwitterion <=> methanethiol + O-acetyl-L-homoserine zwitterion  (intracellular)
   Genes: MetaCyc_GCJK_1647_MONOMER or MetaCyc_GCJK_1566_MONOMER

405. MNXR22261_i, EC 1.4.3.19
   H(+) + 2-iminoacetate + hydrogen peroxide <=> glycine + dioxygen  (intracellular)
   Genes: MetaCyc_GCJK_1622_MONOMER

406. MNXR20389_i, EC 1.4.4.2
   glycine + a [glycine-cleavage complex H protein] N6-lipoyl-L-lysine <=> a [glycine-cleavage complex H protein] N6-aminomethyldihydrolipoyl-L-lysine + CO(2)  (intracellular)
   Genes: MetaCyc_GCJK_925_MONOMER or MetaCyc_GCJK_927_MONOMER

407. MNXR36124_i, EC 3.4.11.2
   S-alkyl-L-cysteine + glycine <=> a [Cys-Gly]-S-conjugate + H2O  (intracellular)
   Genes: MetaCyc_GCJK_1040_MONOMER

408. MNXR63160_i, EC 3.4.11.2
   H2O + 4-hydroxy-2-nonenal-[Cys-Gly] conjugate <=> glycine + 4-hydroxy-2-nonenal-[L-Cys] conjugate  (intracellular)

409. MNXR22215_i
   2 Fe(2+) + 2 dioxygen <=> 2 Fe(3+) + 2 superoxide  (intracellular)

410. MNXR62621_i
   H(+) + Fe(2+) + hydrogen peroxide <=> Fe(3+) + H2O + hydroxyl  (intracellular)

411. MNXR62372_i
   H(+) + 8-oxo-dGTP <=> dGTP(3-) + hydroxyl  (intracellular)